861.4 (emmamglass/ProbioticsAndWomensHealth): Pyruvate metabolism
Organism: Fusobacterium ulcerans
11 reactions and 19 genes.
The model file names no subsystems; reactions are grouped by the subsystem or pathway that their identifiers have in BiGG, VMH, KEGG or MetaCyc, so a group may be only a fragment of its pathway.
Gene identifiers with a prefix, such as ful:C4N20_11880, appear to be sequence matches in KEGG and can belong to other species.

1. Glyoxalase Ii, EC 3.1.2.6
   (R)-S-Lactoylglutathione + H2O <=> GSH + D-Lactate + H+  (cytosol)
   Genes: haxi:HAALTHF_35130n or ful:C4N20_11880 or gac:GACE_1621 or sca:SCA_1167 or cck:Ccar_10345 or ssch:LH95_06060 or tch:CHITON_0219

2. (R)-S-Lactoylglutathione methylglyoxal-lyase (isomerizing), EC 4.4.1.5
   (R)-S-Lactoylglutathione <=> 2-Oxopropanal + GSH  (cytosol)
   Genes: coh:EAV92_14300 or ful:C4N20_09130

3. D-Lactate Dehydrogenase, EC 1.1.1.28
   NAD + D-Lactate <=> NADH + Pyruvate + H+  (cytosol)
   Genes: cac:CA_C2691 or ful:C4N20_06770

4. L-Lactate Dehydrogenase (Ferricytochrome), EC 1.1.2.3
   2 Cytochrome c3+ + L-Lactate <=> 2 Cytochrome c2+ + Pyruvate + 2 H+  (cytosol)
   Genes: spiu:SPICUR_03650

5. Pyruvate Formate Lyase, EC 2.3.1.54
   CoA + Pyruvate <=> Acetyl-CoA + Formate  (cytosol)
   Genes: ful:C4N20_05465

6. Acetyl Adenylate:Coa Acetyltransferase, EC 6.2.1.1
   CoA + Acetyl adenylate <=> AMP + Acetyl-CoA + H+  (cytosol)
   Genes: msv:Mesil_1587

7. Acetyl-CoA:propanoate CoA-transferase, EC 2.8.3.1
   Acetyl-CoA + Propionate <=> Acetate + Propionyl-CoA  (cytosol)
   Genes: ful:C4N20_10235

8. ATP:acetate adenylyltransferase, EC 6.2.1.1
   ATP + Acetate => Acetyl adenylate + PPi  (cytosol)
   Genes: msv:Mesil_1587

9. NTP:pyruvate O2-phosphotransferase, EC 2.7.1.40
   NTP + Pyruvate <=> NDP + Phosphoenolpyruvate + H+  (cytosol)
   Genes: ful:C4N20_05140 or ful:C4N20_13090

10. Ppdk, EC 2.7.9.1
   ATP + Phosphate + Pyruvate => PPi + AMP + Phosphoenolpyruvate + 2 H+  (cytosol)
   Genes: ful:C4N20_09875

11. 'malic' enzyme, EC 1.1.1.38, 1.1.1.39
   NAD + L-Malate <=> NADH + CO2 + Pyruvate  (cytosol)
   Genes: ful:C4N20_01110